Path2Models BMID000000141920: Riboflavin metabolism
Organism: Salmonella typhimurium (strain 14028s / SGSC 2262)
13 reactions and 16 genes.
The model assigns no subsystems; reactions are grouped by the KEGG pathway of their KEGG reaction, so a group may be only a fragment of its pathway. Arrows are two-way because the pipeline did not curate directions.

- H(+) + ATP + flavin mononucleotide <-> diphosphate(3-) + FAD in the intracellular. ATP:FMN adenylyltransferase (EC 2.7.7.2), encoded by STM14_0054 or MetaCyc_GH9O_54_MONOMER.
- 3 H2O + GTP <-> 2 H(+) + diphosphate(3-) + formate + 2,5-diamino-4-hydroxy-6-(5-phosphonatoribosylamino)pyrimidine(3-) in the intracellular. GTP 7,8-8,9-dihydrolase (diphosphate-forming) (EC 3.5.4.25), encoded by STM14_2069 or MetaCyc_GH9O_1537_MONOMER.
- H(+) + H2O + 2,5-diamino-4-hydroxy-6-(5-phosphonatoribosylamino)pyrimidine(3-) <-> NH4(+) + 5-amino-6-(5-phospho-D-ribosylamino)uracil in the intracellular. 2,5-Diamino-6-hydroxy-4-(5-phosphoribosylamino)-pyrimidine 2-aminohydrolase (EC 3.5.4.26), encoded by STM14_0493 or MetaCyc_GH9O_3160_MONOMER.
- H(+) + 5-amino-6-(5-phospho-D-ribosylamino)uracil + NADPH <-> 5-amino-6-(5-phospho-D-ribitylamino)uracil + NADP(+) in the intracellular. 5-amino-6-(5-phosphoribitylamino)uracil:NADP+ 1'-oxidoreductase (EC 1.1.1.193), encoded by STM14_0493 or MetaCyc_GH9O_3160_MONOMER.
- 5-amino-6-(D-ribitylamino)uracil + phosphate <-> 5-amino-6-(5-phospho-D-ribitylamino)uracil + H2O in the intracellular. R07280 (EC 3.1.3.-), no gene assigned.
- 2 H(+) + flavin mononucleotide + NADPH <-> FMNH2 + NADP(+) in the intracellular. FMNH2:NADP+ oxidoreductase (EC 1.5.1.-, 1.5.1.29, 1.5.1.38, 1.5.1.39), encoded by STM14_4786 or MetaCyc_GH9O_4926_MONOMER.
- 2 H(+) + NADH(2-) + flavin mononucleotide <-> FMNH2 + NAD(+) in the intracellular. FMNH2:NAD+ oxidoreductase (EC 1.5.1.-, 1.5.1.29, 1.5.1.39, 1.5.1.41, 1.5.1.42), encoded by STM14_4786.
- H(+) + 1-deoxy-L-glycero-tetrulose 4-phosphate + formate <-> D-ribulose 5-phosphate(2-) in the intracellular. D-ribulose 5-phosphate formate-lyase (L-3,4-dihydroxybutan-2-one 4-phosphate-forming) (EC 4.1.99.12), encoded by STM14_3869 or MetaCyc_GH9O_3978_MONOMER.
- H2O + flavin mononucleotide <-> riboflavin + phosphate in the intracellular. riboflavin-5-phosphate phosphohydrolase (acid optimum) (EC 3.1.3.-, 3.1.3.2), encoded by STM14_5107 or STM14_5193.
- H(+) + flavin mononucleotide + ADP <-> riboflavin + ATP in the intracellular. ATP:riboflavin 5'-phosphotransferase (EC 2.7.1.26), encoded by STM14_0054 or MetaCyc_GH9O_54_MONOMER.
- H(+) + riboflavin + 5-amino-6-(D-ribitylamino)uracil <-> H(+) + 2 6,7-dimethyl-8-(1-D-ribityl)lumazine in the intracellular. 6,7-Dimethyl-8-(1-D-ribityl)lumazine:6,7-dimethyl-8-(1-D-ribityl)lumazine 2,3-butanediyltransferase (EC 2.5.1.9), encoded by STM14_1723 or MetaCyc_GH9O_1895_MONOMER.
- H(+) + 6,7-dimethyl-8-(1-D-ribityl)lumazine + 2 H2O + phosphate <-> H(+) + 1-deoxy-L-glycero-tetrulose 4-phosphate + 5-amino-6-(D-ribitylamino)uracil in the intracellular. 5-amino-6-(D-ribitylamino)uracil butanedionetransferase (EC 2.5.1.78, 2.5.1.9), encoded by STM14_0494 or MetaCyc_GH9O_3159_MONOMER.
- H(+) + CDP + flavin mononucleotide <-> riboflavin + CTP(3-) in the intracellular. CTP:riboflavin 5'-phosphotransferase (EC 2.7.1.161), encoded by STM14_0054.

Genes: STM14_3869, MetaCyc_GH9O_3978_MONOMER, STM14_0054, MetaCyc_GH9O_54_MONOMER, STM14_5107, STM14_5193, STM14_2069, MetaCyc_GH9O_1537_MONOMER, STM14_0493, MetaCyc_GH9O_3160_MONOMER, STM14_0494, MetaCyc_GH9O_3159_MONOMER, STM14_1723, MetaCyc_GH9O_1895_MONOMER, STM14_4786, MetaCyc_GH9O_4926_MONOMER